One subsystem of BPE_RA10 (Devlin-Moyer/macaw), a genome-scale metabolic model of an organism or community that the file does not name: 7 reactions and 9 genes.

reaction | equation | compartment | EC | gene rule | PMID
3-oxo-cis-Delta7-tetradecenoyl-[acp] reductase | 3-oxo-cis-D7-tetradecenoyl-ACPs + NADPH + H+ -> 3-hydroxy-cis-D7-tetraecenoyl-ACPs + NADP+ | system | 1.1.1.100 | BP1132 or BP1222 or BP1785 or BP2441 or BP2726 | -
3-hydroxy cis Delta7-tetradecenoyl-[acp] dehydratase | 3-hydroxy-cis-D7-tetraecenoyl-ACPs -> Trans-D3-cis-D7-tetradecenoyl-ACPs + H2O | system | 4.2.1.59 | BP1430 | -
cis-Delta7-tetradecenoyl-[acp]:NAD+ oxidoreductase | NADH + H+ + Trans-D3-cis-D7-tetradecenoyl-ACPs -> Cis-Delta7-tetradecenoyl-ACPs + NAD+ | system | 1.3.1.9 | BP1002 or BP3215 | -
3-oxo-cis-Delta9-hexadecenoyl-[acp] reductase | 3-oxo-cis-D9-hexadecenoyl-ACPs + NADPH + H+ -> 3-hydroxy-cis-D9-hexaecenoyl-ACPs + NADP+ | system | 1.1.1.100 | BP1132 or BP1222 or BP1785 or BP2441 or BP2726 | -
3-hydroxy cis Delta9-hexadecenoyl-[acp] dehydratase | 3-hydroxy-cis-D9-hexaecenoyl-ACPs -> O-[S-(2E,9Z-hexadecadienoylpantetheine)-4'-phosphoryl]-L-serine residue + H2O | system | 4.2.1.59 | BP1430 | -
palmitoleoyl-[acp]:NAD+ oxidoreductase | NADH + H+ + O-[S-(2E,9Z-hexadecadienoylpantetheine)-4'-phosphoryl]-L-serine residue -> NAD+ + O-(S-9Z-hexadecenoylpantetheine-4'-phosphoryl)-L-serine residue | system | 1.3.1.9 | BP1002 or BP3215 | -
palmitoleoyl-[acp] thioesterase | O-(S-9Z-hexadecenoylpantetheine-4'-phosphoryl)-L-serine residue + H2O -> Acyl carrier protein + palmitoleate + H+ | system | 3.1.2.14 | BP1733 | -

Subsystem: palmitoleate biosynthesis I (from (5Z)-dodec-5-enoate)